# Cardiolipin Biosynthesis CL(16:1(9Z)/18:4(6Z,9Z,12Z,15Z)/20:3(11Z,14Z,17Z)/22:6(4Z,7Z,10Z,13Z,16Z,19Z)) (PW212213)

Organism: Homo sapiens
Category: Metabolic

## Summary
Cardiolipin (CL) is an important component of the inner mitochondrial membrane where it constitutes about 20% of the total lipid composition. It is essential for the optimal function of numerous enzymes that are involved in mitochondrial energy metabolism (Wikipedia). Cardiolipin biosynthesis occurs mainly in the mitochondria, but there also exists an alternative synthesis route for CDP-diacylglycerol that takes place in the endoplasmic reticulum. This second route may supplement this pathway. All membrane-localized enzymes are coloured dark green in the image. First, dihydroxyacetone phosphate (or glycerone phosphate) from glycolysis is used by the cytosolic enzyme glycerol-3-phosphate dehydrogenase [NAD(+)] to synthesize sn-glycerol 3-phosphate. Second, the mitochondrial outer membrane enzyme glycerol-3-phosphate acyltransferase esterifies an acyl-group to the sn-1 position of sn-glycerol 3-phosphate to form 1-acyl-sn-glycerol 3-phosphate (lysophosphatidic acid or LPA). Third, the enzyme 1-acyl-sn-glycerol-3-phosphate acyltransferase converts LPA into phosphatidic acid (PA or 1,2-diacyl-sn-glycerol 3-phosphate) by esterifying an acyl-group to the sn-2 position of the glycerol backbone. PA is then transferred to the inner mitochondrial membrane to continue cardiolipin synthesis. Fourth, magnesium-dependent phosphatidate cytidylyltransferase catalyzes the conversion of PA into CDP-diacylglycerol. Fifth, CDP-diacylglycerol--glycerol-3-phosphate 3-phosphatidyltransferase synthesizes phosphatidylglycerophosphate (PGP). Sixth, phosphatidylglycerophosphatase and protein-tyrosine phosphatase dephosphorylates PGP to form phosphatidylglycerol (PG). Last, cardiolipin synthase catalyzes the synthesis of cardiolipin by transferring a phosphatidyl group from a second CDP-diacylglycerol to PG. It requires a divalent metal cation cofactor.

## Reactions among these elements
1. Dihydroxyacetone phosphate + NADH => Glycerol 3-phosphate + NAD; catalyst: Glycerol-3-phosphate dehydrogenase [NAD(+)], cytoplasmic (GPD1)
2. LysoPA(16:1(9Z)/0:0) + Stearidonoyl-CoA => Coenzyme A + PA(16:1(9Z)/18:4(6Z,9Z,12Z,15Z)); catalyst: 1-Acyl-sn-glycerol-3-phosphate acyltransferase epsilon

## Proteins
Glycerol-3-phosphate dehydrogenase [NAD(+)], cytoplasmic (GPD1, P21695); 1-Acyl-sn-glycerol-3-phosphate acyltransferase epsilon (AGPAT5, Q9NUQ2); Phosphatidate cytidylyltransferase 2 (CDS2, O95674); CDP-diacylglycerol--glycerol-3-phosphate 3-phosphatidyltransferase, mitochondrial (PGS1, Q32NB8); Phosphatidylglycerophosphatase and protein-tyrosine phosphatase 1 (PTPMT1, Q8WUK0); Cardiolipin synthase (CRLS1, Q9UJA2); Glycerol-3-phosphate acyltransferase

## Genes in the diagram
GPAM

## Metabolites
Coenzyme A; Cytidine monophosphate; Cytidine triphosphate; Dihydroxyacetone phosphate; Glycerol 3-phosphate; Hydrogen Ion; LysoPA(16:1(9Z)/0:0); NAD; NADH; PA(16:1(9Z)/18:4(6Z,9Z,12Z,15Z)); PG(16:0/16:0); Phosphate; Pyrophosphate; Stearidonoyl-CoA; Water

## References
PMID 16678169, PMID 21173190, PMID 22409430, PMID 16460752